A KEGG organism pathway
Organism: Cellulosimicrobium sp. TH-20 (Prokaryotes > Bacteria > Actinomycetota > Cellulosimicrobium)
Genes are placed on KEGG's reference pathway by orthology. The organism may not use every step.

## Reaction sequence 1
1) D-Fructose 6-phosphate => D-Glucosamine 6-phosphate. L-Glutamine + D-Fructose 6-phosphate <=> L-Glutamate + D-Glucosamine 6-phosphate (R00768, EC 2.6.1.16). Catalysed by glutamine---fructose-6-phosphate transaminase (isomerizing): B8281_17495.
2) D-Glucosamine 6-phosphate => alpha-D-Glucosamine 1-phosphate. alpha-D-Glucosamine 1-phosphate <=> D-Glucosamine 6-phosphate (R02060, EC 5.4.2.10). Catalysed by phosphoglucosamine mutase: B8281_17520.
3) alpha-D-Glucosamine 1-phosphate => N-Acetyl-alpha-D-glucosamine 1-phosphate. Acetyl-CoA + alpha-D-Glucosamine 1-phosphate <=> CoA + N-Acetyl-alpha-D-glucosamine 1-phosphate (R05332, EC 2.3.1.157). Catalysed by bifunctional UDP-N-acetylglucosamine pyrophosphorylase / glucosamine-1-phosphate N-acetyltransferase: B8281_08120.
4) N-Acetyl-alpha-D-glucosamine 1-phosphate => UDP-N-acetyl-alpha-D-glucosamine. UTP + N-Acetyl-alpha-D-glucosamine 1-phosphate <=> Diphosphate + UDP-N-acetyl-alpha-D-glucosamine (R00416, EC 2.7.7.23). Catalysed by bifunctional UDP-N-acetylglucosamine pyrophosphorylase / glucosamine-1-phosphate N-acetyltransferase: B8281_08120.
5) UDP-N-acetyl-alpha-D-glucosamine => UDP-N-acetyl-3-(1-carboxyvinyl)-D-glucosamine. Phosphoenolpyruvate + UDP-N-acetyl-alpha-D-glucosamine <=> UDP-N-acetyl-3-(1-carboxyvinyl)-D-glucosamine + Orthophosphate (R00660, EC 2.5.1.7). Catalysed by UDP-N-acetylglucosamine 1-carboxyvinyltransferase: B8281_10185, B8281_17390.
6) UDP-N-acetyl-3-(1-carboxyvinyl)-D-glucosamine => UDP-N-acetylmuramate. UDP-N-acetylmuramate + NAD+ <=> UDP-N-acetyl-3-(1-carboxyvinyl)-D-glucosamine + NADH + H+ (R03191, EC 1.3.1.98). Catalysed by UDP-N-acetylmuramate dehydrogenase: B8281_17890. Alternatively: UDP-N-acetylmuramate + NADP+ <=> UDP-N-acetyl-3-(1-carboxyvinyl)-D-glucosamine + NADPH + H+ (R03192, EC 1.3.1.98). Catalysed by UDP-N-acetylmuramate dehydrogenase: B8281_17890.

## Reaction sequence 2
1) alpha-D-Glucose => alpha-D-Glucose 6-phosphate. ATP + alpha-D-Glucose <=> ADP + alpha-D-Glucose 6-phosphate (R01786, EC 2.7.1.2). Catalysed by glucokinase: B8281_03210, B8281_11415, B8281_15765. Alternatively: Polyphosphate + alpha-D-Glucose <=> Polyphosphate + alpha-D-Glucose 6-phosphate (R02189, EC 2.7.1.63). Catalysed by polyphosphate glucokinase: B8281_11115, B8281_17560.
2) alpha-D-Glucose 6-phosphate => D-Glucose 1-phosphate. D-Glucose 1-phosphate <=> alpha-D-Glucose 6-phosphate (R00959, EC 5.4.2.2). Catalysed by phosphoglucomutase: B8281_01730.
3) D-Glucose 1-phosphate => UDP-glucose. UTP + D-Glucose 1-phosphate <=> Diphosphate + UDP-glucose (R00289, EC 2.7.7.9). Catalysed by UTP--glucose-1-phosphate uridylyltransferase: B8281_13010.

## Reaction sequence 3
1) D-Glucose 1-phosphate => dTDP-glucose. dTTP + D-Glucose 1-phosphate <=> Diphosphate + dTDP-glucose (R02328, EC 2.7.7.24). Catalysed by glucose-1-phosphate thymidylyltransferase: B8281_08905.
2) dTDP-glucose => dTDP-4-oxo-6-deoxy-D-glucose. dTDP-glucose <=> dTDP-4-oxo-6-deoxy-D-glucose + H2O (R06513, EC 4.2.1.46). Catalysed by dTDP-glucose 4,6-dehydratase: B8281_08910, B8281_11880.
3) dTDP-4-oxo-6-deoxy-D-glucose <=> dTDP-4-dehydro-beta-L-rhamnose (R06514, EC 5.1.3.13). Catalysed by dTDP-4-dehydrorhamnose 3,5-epimerase: B8281_08895.
4) dTDP-4-dehydro-beta-L-rhamnose => dTDP-L-rhamnose. dTDP-L-rhamnose + NADP+ <=> dTDP-4-dehydro-beta-L-rhamnose + NADPH + H+ (R02777, EC 1.1.1.133). Catalysed by dTDP-4-dehydrorhamnose reductase: B8281_08900.

## Reaction sequence 4
1) D-Fructose 6-phosphate <=> D-Mannose 6-phosphate. D-Mannose 6-phosphate <=> D-Fructose 6-phosphate (R00772, EC 5.3.1.8). Catalysed by mannose-6-phosphate isomerase: B8281_07615.
2) D-Mannose 6-phosphate <=> D-Mannose 1-phosphate (R01818, EC 5.4.2.8). Catalysed by phosphomannomutase: B8281_08915, B8281_16165.
3) D-Mannose 1-phosphate => GDP-mannose. GTP + D-Mannose 1-phosphate <=> Diphosphate + GDP-mannose (R00885, EC 2.7.7.13). Catalysed by mannose-1-phosphate guanylyltransferase: B8281_16235.

## Reaction sequence 5
1) UDP-N-acetyl-alpha-D-glucosamine <=> UDP-N-acetyl-D-mannosamine (R00420, EC 5.1.3.14). Catalysed by UDP-N-acetylglucosamine 2-epimerase (non-hydrolysing): B8281_07650, B8281_08810.
2) UDP-N-acetyl-D-mannosamine => UDP-N-acetyl-D-mannosaminouronate. UDP-N-acetyl-D-mannosamine + 2 NAD+ + H2O <=> UDP-N-acetyl-D-mannosaminouronate + 2 NADH + 2 H+ (R03317, EC 1.1.1.336). Catalysed by UDP-N-acetyl-D-mannosaminuronic acid dehydrogenase: B8281_07625.

## Reaction sequence 6
1) UDP-glucose <=> UDP-alpha-D-galactose (R00291, EC 5.1.3.2). Catalysed by UDP-glucose 4-epimerase: B8281_00590, B8281_07060.
2) UDP-alpha-D-galactose <=> UDP-alpha-D-galactofuranose (R00505, EC 5.4.99.9). Catalysed by UDP-galactopyranose mutase: B8281_08845.

## Further reactions
D-glycero-beta-D-manno-Heptose 7-phosphate => D-glycero-beta-D-manno-Heptose 1,7-bisphosphate. ATP + D-glycero-beta-D-manno-Heptose 7-phosphate <=> ADP + D-glycero-beta-D-manno-Heptose 1,7-bisphosphate (R05646, EC 2.7.1.167). Catalysed by D-beta-D-heptose 7-phosphate kinase / D-beta-D-heptose 1-phosphate adenosyltransferase: B8281_11905.
D-glycero-beta-D-manno-Heptose 1-phosphate => ADP-D-glycero-beta-D-manno-heptose. ATP + D-glycero-beta-D-manno-Heptose 1-phosphate <=> Diphosphate + ADP-D-glycero-beta-D-manno-heptose (R05644, EC 2.7.7.70). Catalysed by D-beta-D-heptose 7-phosphate kinase / D-beta-D-heptose 1-phosphate adenosyltransferase: B8281_11905.
UDP-2-acetamido-3-amino-2,3-dideoxy-alpha-D-glucuronate => UDP-2,3-diacetamido-2,3-dideoxy-alpha-D-glucuronate. Acetyl-CoA + UDP-2-acetamido-3-amino-2,3-dideoxy-alpha-D-glucuronate <=> CoA + UDP-2,3-diacetamido-2,3-dideoxy-alpha-D-glucuronate (R10100, EC 2.3.1.201). Catalysed by UDP-2-acetamido-3-amino-2,3-dideoxy-glucuronate N-acetyltransferase: B8281_08755.
1,6-Anhydro-N-acetyl-beta-muramate => N-Acetylmuramic acid 6-phosphate. ATP + 1,6-Anhydro-N-acetyl-beta-muramate + H2O <=> ADP + N-Acetylmuramic acid 6-phosphate (R12755, EC 2.7.1.170). Catalysed by anhydro-N-acetylmuramic acid kinase: B8281_09930.
UDP-glucose => UDP-glucuronate. UDP-glucose + H2O + 2 NAD+ <=> UDP-glucuronate + 2 NADH + 2 H+ (R00286, EC 1.1.1.22). Catalysed by UDPglucose 6-dehydrogenase: B8281_07605, B8281_11885.
alpha-D-Galactose 1-phosphate => UDP-alpha-D-galactose. UDP-glucose + alpha-D-Galactose 1-phosphate <=> D-Glucose 1-phosphate + UDP-alpha-D-galactose (R00955, EC 2.7.7.12). Catalysed by UDPglucose--hexose-1-phosphate uridylyltransferase: B8281_17050.
D-Glucose 1-phosphate => ADP-glucose. ATP + D-Glucose 1-phosphate <=> Diphosphate + ADP-glucose (R00948, EC 2.7.7.27). Catalysed by glucose-1-phosphate adenylyltransferase: B8281_11595.
alpha-D-Glucose 6-phosphate <=> D-Fructose 6-phosphate (R13199, EC 5.3.1.9). Catalysed by glucose-6-phosphate isomerase: B8281_06160.
UDP-L-arabinose <=> UDP-L-arabinofuranose (R09009, EC 5.4.99.9). Catalysed by UDP-galactopyranose mutase: B8281_08845.
D-Fructose => D-Fructose 6-phosphate. ATP + D-Fructose <=> ADP + D-Fructose 6-phosphate (R00760, EC 2.7.1.4). Catalysed by fructokinase: B8281_16465.

Name of this pathway: Biosynthesis of nucleotide sugars - Cellulosimicrobium sp. TH-20
KEGG pathway cet01250
Class: Pathway map

## Modules complete in this genome
UDP-Glc biosynthesis, Glc => UDP-Glc (M00549)
dTDP-L-Rha biosynthesis, Glc-1P => dTDP-L-Rha (M00793)
UDP-GlcNAc biosynthesis, prokaryotes, Fru-6P => UDP-GlcNAc (M00909)
UDP-MurNAc biosynthesis, Fru-6P => UDP-MurNAc (M00995)
UDP-ManNAcA biosynthesis, UDP-GlcNAc => UDP-ManNAcA (M01014)
UDP-Galf biosynthesis, UDP-Glc => UDP-Galf (M01004)
GDP-Man biosynthesis, Fru-6P => GDP-Man (M01000)
